One subsystem of 100134.0 (lanl/friendlyNets), a genome-scale metabolic model of Anaerocolumna xylanovorans: 121 reactions and 210 genes.
The model file names no subsystems; reactions are grouped by the subsystem or pathway that their identifiers have in BiGG, VMH, KEGG or MetaCyc, so a group may be only a fragment of its pathway.

- Galactose [extracellular space] + H2O [cytosol] + ATP [cytosol] => Galactose [cytosol] + ADP [cytosol] + Phosphate [cytosol] + H+ [cytosol]. D-galactose transport via ABC system, encoded by SHO45402.1.
- L-methionine R-oxide [extracellular space] + H2O [cytosol] + ATP [cytosol] => L-methionine R-oxide [cytosol] + ADP [cytosol] + Phosphate [cytosol] + H+ [cytosol]. L-methionine R-oxide transport via ABC system, encoded by SHO51139.1 and SHO51136.1.
- Pb [cytosol] + H2O [cytosol] + ATP [cytosol] => Pb [extracellular space] + ADP [cytosol] + Phosphate [cytosol] + H+ [cytosol]. Lead (Pb+2) ABC transporter, encoded by SHO44436.1 or SHO51251.1 or SHO51373.1.
- Xylose [extracellular space] + H2O [cytosol] + ATP [cytosol] => Xylose [cytosol] + ADP [cytosol] + Phosphate [cytosol] + H+ [cytosol]. D-xylose transport via ABC system, encoded by SHO50800.1 or SHO50359.1 or SHO50364.1 or SHO50801.1.
- Glycine [extracellular space] + H+ [extracellular space] <=> Glycine [cytosol] + H+ [cytosol]. glycine transport in/out via proton symport (EC 2.A.3.1.-), encoded by SHO50794.1.
- L-alanylglycine [extracellular space] + H2O [cytosol] + ATP [cytosol] => L-alanylglycine [cytosol] + ADP [cytosol] + Phosphate [cytosol] + H+ [cytosol]. oligopeptide-transporting ATPase (EC 3.6.3.23, 3.A.1.5.-), encoded by SHO44571.1 or SHO52643.1.
- ala-L-Thr-L [extracellular space] + H2O [cytosol] + ATP [cytosol] => ala-L-Thr-L [cytosol] + ADP [cytosol] + Phosphate [cytosol] + H+ [cytosol]. Dipeptide transport via ABC system (ala-thr) (EC 3.A.1.5.-), encoded by SHO44571.1 or SHO52643.1.
- PPi [cytosol] + H+ [cytosol] => PPi [extracellular space] + H+ [extracellular space]. phosphate ABC transporter permease protein, encoded by SHO54199.1.
- ala-L-glu-L [extracellular space] + H2O [cytosol] + ATP [cytosol] => ala-L-glu-L [cytosol] + ADP [cytosol] + Phosphate [cytosol] + H+ [cytosol]. Dipeptide transport via ABC system (ala-glu) (EC 3.A.1.5.-), encoded by SHO44571.1 or SHO52643.1.
- Phosphoenolpyruvate [cytosol] + Salicin [extracellular space] <=> Salicin-6P [cytosol] + Pyruvate [cytosol]. salicin transport via PEP:Pyr PTS, encoded by (SHO45308.1 or SHO47302.1 or SHO45279.1 or SHO51794.1 or SHO50622.1 or SHO43943.1 or SHO45260.1 or SHO50000.1 or SHO53341.1) and SHO45261.1.
- GLUM [extracellular space] + Phosphoenolpyruvate [cytosol] <=> D-Glucosamine phosphate [cytosol] + Pyruvate [cytosol]. D-glucosamine transport via PEP:Pyr PTS, encoded by SHO45308.1 or SHO47302.1 or SHO45279.1 or SHO51794.1 or SHO50622.1 or SHO43943.1 or SHO45260.1 or SHO50000.1 or SHO53341.1.
- D-Fructose [extracellular space] + Phosphoenolpyruvate [cytosol] <=> D-fructose-1-phosphate [cytosol] + Pyruvate [cytosol]. D-fructose transport via PEP:Pyr PTS, encoded by SHO50593.1 or SHO45308.1 or SHO47302.1 or SHO45279.1 or SHO51794.1 or SHO50622.1 or SHO43943.1 or SHO45260.1 or SHO50000.1 or SHO53341.1 or SHO50593.1 or SHO53333.1 or SHO50593.1 or SHO53333.1.
- D-Mannitol [extracellular space] + Phosphoenolpyruvate [cytosol] <=> D-mannitol-1-phosphate [cytosol] + Pyruvate [cytosol]. mannitol transport via PEP:Pyr PTS, encoded by SHO45308.1 or SHO47302.1 or SHO45279.1 or SHO51794.1 or SHO50622.1 or SHO43943.1 or SHO45260.1 or SHO50000.1 or SHO53341.1 or SHO51802.1 or SHO51809.1 or SHO51809.1.
- Maltose [extracellular space] + Phosphoenolpyruvate [cytosol] <=> maltose-6-phosphate [cytosol] + Pyruvate [cytosol]. maltose transport via PEP:Pyr PTS, encoded by SHO45308.1 or SHO47302.1 or SHO45279.1 or SHO51794.1 or SHO50622.1 or SHO43943.1 or SHO45260.1 or SHO50000.1 or SHO53341.1.
- Sucrose [extracellular space] + Phosphoenolpyruvate [cytosol] <=> 6-Phosphosucrose [cytosol] + Pyruvate [cytosol]. sucrose transport via PEP:Pyr PTS, encoded by SHO45308.1 or SHO47302.1 or SHO45279.1 or SHO51794.1 or SHO50622.1 or SHO43943.1 or SHO45260.1 or SHO50000.1 or SHO53341.1.
- Dulcose [extracellular space] + Phosphoenolpyruvate [cytosol] <=> Galactitol 1-phosphate [cytosol] + Pyruvate [cytosol]. Galactitol transport via PEP:Pyr PTS, encoded by (SHO50626.1 and (SHO45308.1 or SHO47302.1 or SHO45279.1 or SHO51794.1 or SHO50622.1 or SHO43943.1 or SHO45260.1 or SHO50000.1 or SHO53341.1)) or SHO50637.1.
- N-Acetyl-D-glucosamine [extracellular space] + Phosphoenolpyruvate [cytosol] <=> Pyruvate [cytosol] + N-Acetyl-D-glucosamine 6-phosphate [cytosol]. N-Acetyl-D-glucosamine transport via PEP:Pyr PTS, encoded by SHO45308.1 or SHO47302.1 or SHO45279.1 or SHO51794.1 or SHO50622.1 or SHO43943.1 or SHO45260.1 or SHO50000.1 or SHO53341.1.
- Ursin [extracellular space] + Phosphoenolpyruvate [cytosol] <=> Arbutin-6P [cytosol] + Pyruvate [cytosol]. arbutin transport via PEP:Pyr PTS, encoded by (SHO45308.1 or SHO47302.1 or SHO45279.1 or SHO51794.1 or SHO50622.1 or SHO43943.1 or SHO45260.1 or SHO50000.1 or SHO53341.1) and SHO45261.1.
- Sorbitol [extracellular space] + Phosphoenolpyruvate [cytosol] <=> Sorbitol 6-phosphate [cytosol] + Pyruvate [cytosol]. D-sorbitol transport via PEP:Pyr PTS (periplasm), encoded by SHO45308.1 or SHO47302.1 or SHO45279.1 or SHO51794.1 or SHO50622.1 or SHO43943.1 or SHO45260.1 or SHO50000.1 or SHO53341.1.
- D-Mannose [extracellular space] + Phosphoenolpyruvate [cytosol] <=> D-mannose-6-phosphate [cytosol] + Pyruvate [cytosol]. D-mannose transport via PEP:Pyr PTS, encoded by SHO45308.1 or SHO47302.1 or SHO45279.1 or SHO51794.1 or SHO50622.1 or SHO43943.1 or SHO45260.1 or SHO50000.1 or SHO53341.1.
- D-Glucose [extracellular space] + Phosphoenolpyruvate [cytosol] <=> Pyruvate [cytosol] + D-glucose-6-phosphate [cytosol]. D-glucose transport via PEP:Pyr PTS, encoded by SHO45308.1 or SHO47302.1 or SHO45279.1 or SHO51794.1 or SHO50622.1 or SHO43943.1 or SHO45260.1 or SHO50000.1 or SHO53341.1 or SHO45277.1 or SHO48829.1 or SHO47312.1 or SHO52157.1 or SHO45299.1 or SHO50003.1 or SHO50592.1.
- TRHL [extracellular space] + Phosphoenolpyruvate [cytosol] <=> Trehalose 6-phosphate [cytosol] + Pyruvate [cytosol]. trehalose transport via PEP:Pyr PTS, encoded by SHO45308.1 or SHO47302.1 or SHO45279.1 or SHO51794.1 or SHO50622.1 or SHO43943.1 or SHO45260.1 or SHO50000.1 or SHO53341.1.
- CELB [extracellular space] + Phosphoenolpyruvate [cytosol] <=> Pyruvate [cytosol] + cellobiose 6-phoshate [cytosol]. cellobiose transport via PEP:Pyr PTS, encoded by SHO50008.1 or SHO45272.1 or SHO45271.1 or SHO50012.1 or SHO45270.1 or SHO50006.1.
- Cd2+ [cytosol] + H2O [cytosol] + ATP [cytosol] => Cd2+ [extracellular space] + ADP [cytosol] + Phosphate [cytosol] + H+ [cytosol]. Cadmium-translocating P-type ATPase (EC 3.6.3.3, 3.6.3.46, 3.A.3.-.-), encoded by SHO44436.1 or SHO51251.1 or SHO51373.1.
- LACT [extracellular space] + H2O [cytosol] + ATP [cytosol] => ADP [cytosol] + Phosphate [cytosol] + H+ [cytosol] + LACT [cytosol]. ATP phosphohydrolase (disaccharide-importing) (EC 3.6.3.18), encoded by SHO43395.1.
- Glycerol-3-phosphate [extracellular space] + H2O [cytosol] + ATP [cytosol] => ADP [cytosol] + Phosphate [cytosol] + H+ [cytosol] + Glycerol-3-phosphate [cytosol]. ATP phosphohydrolase (glycerol-3-phosphate-importing) (EC 3.6.3.20, 7.6.2.j), encoded by SHO52016.1 or SHO47540.1.
- Ca2+ [cytosol] + H+ [extracellular space] <=> Ca2+ [extracellular space] + H+ [cytosol]. calcium transport in/out via proton antiporter (EC 2.A.19.-.-), encoded by SHO50913.1.
- L-Leucine [extracellular space] + H2O [cytosol] + ATP [cytosol] => L-Leucine [cytosol] + ADP [cytosol] + Phosphate [cytosol] + H+ [cytosol]. nonpolar-amino-acid-transporting ATPase (EC 3.6.3.22), encoded by SHO52141.1 or SHO52143.1 or SHO52138.1 or SHO52140.1 or SHO52139.1.
- Cys-Gly [extracellular space] + H2O [cytosol] + ATP [cytosol] => Cys-Gly [cytosol] + ADP [cytosol] + Phosphate [cytosol] + H+ [cytosol]. oligopeptide-transporting ATPase (EC 3.6.3.23, 3.A.1.5.-), encoded by SHO44571.1 or SHO50832.1 or SHO50824.1 or SHO52643.1 or SHO50830.1.
- NH3 [extracellular space] <=> NH3 [cytosol]. Ammonia transport via diffusion, encoded by SHO51897.1.
- Ni2+ [extracellular space] + H2O [cytosol] + ATP [cytosol] => Ni2+ [cytosol] + ADP [cytosol] + Phosphate [cytosol] + H+ [cytosol]. nickel transport via ABC system (EC 3.6.3.24, 7.2.2.i), encoded by SHO44574.1 or SHO50827.1.
- hexanesulfonate [extracellular space] + H2O [cytosol] + ATP [cytosol] => hexanesulfonate [cytosol] + ADP [cytosol] + Phosphate [cytosol] + H+ [cytosol]. hexanesulfonate transport via ABC system, encoded by (SHO43303.1 and (SHO45973.1 or SHO47727.1)) or SHO43302.1.
- K+ [extracellular space] + H+ [extracellular space] <=> K+ [cytosol] + H+ [cytosol]. potassium irreversible transport via proton symporter (EC 2.A.37.-.-), encoded by SHO43723.1.
- Gly-Met [extracellular space] + H2O [cytosol] + ATP [cytosol] => Gly-Met [cytosol] + ADP [cytosol] + Phosphate [cytosol] + H+ [cytosol]. oligopeptide-transporting ATPase (EC 3.6.3.23, 3.A.1.5.-), encoded by SHO44571.1 or SHO52643.1.
- Phosphate [extracellular space] + H2O [cytosol] + ATP [cytosol] => ADP [cytosol] + 2 Phosphate [cytosol] + H+ [cytosol]. phosphate-transporting ATPase (EC 3.6.3.27, 3.A.1.7.-, 7.3.2.1), encoded by SHO49290.1 or SHO49296.1 or SHO52097.1 or SHO43198.1 or SHO52335.1 or SHO43381.1 or SHO51453.1 or SHO48664.1 or SHO53575.1 or SHO44457.1 or SHO53261.1 or SHO48620.1 or SHO52369.1 or SHO50548.1 or SHO52359.1 or SHO51247.1 or SHO53730.1 or SHO53914.1 or SHO52437.1 or SHO47403.1 or SHO49293.1 or SHO52100.1 or SHO52102.1 or SHO49291.1 or SHO52103.1.
- L-Methionine [extracellular space] + H2O [cytosol] + ATP [cytosol] => ADP [cytosol] + Phosphate [cytosol] + L-Methionine [cytosol] + H+ [cytosol]. nonpolar-amino-acid-transporting ATPase (EC 3.6.3.22), encoded by (SHO51139.1 and SHO51136.1) or SHO51146.1.
- Zn2+ [extracellular space] + H2O [cytosol] + ATP [cytosol] => Zn2+ [cytosol] + ADP [cytosol] + Phosphate [cytosol] + H+ [cytosol]. zinc transport via ABC system (EC 3.A.1.15.-, 7.2.2.s), encoded by SHO52692.1 or SHO52694.1 or SHO52695.1.
- ala-L-asp-L [extracellular space] + H2O [cytosol] + ATP [cytosol] => ala-L-asp-L [cytosol] + ADP [cytosol] + Phosphate [cytosol] + H+ [cytosol]. oligopeptide-transporting ATPase (EC 3.6.3.23, 3.A.1.5.-), encoded by SHO44571.1 or SHO52643.1.
- ethanesulfonate [extracellular space] + H2O [cytosol] + ATP [cytosol] => ethanesulfonate [cytosol] + ADP [cytosol] + Phosphate [cytosol] + H+ [cytosol]. ethanesulfonate transport via ABC system, encoded by (SHO43303.1 and (SHO45973.1 or SHO47727.1)) or SHO43302.1.
- Taurine [extracellular space] + H2O [cytosol] + ATP [cytosol] => Taurine [cytosol] + ADP [cytosol] + Phosphate [cytosol] + H+ [cytosol]. ATP phosphohydrolase (taurine-importing) (EC 3.6.3.36, 3.A.1.17.-), encoded by (SHO43303.1 and (SHO45973.1 or SHO47727.1)) or SHO43301.1.
- Gly-Phe [extracellular space] + H2O [cytosol] + ATP [cytosol] => ADP [cytosol] + Phosphate [cytosol] + H+ [cytosol] + Gly-Phe [cytosol]. Gly-Phe ABC transporters (EC 3.A.1.5.-), encoded by SHO44571.1 or SHO52643.1.
- D-Serine [extracellular space] + H+ [extracellular space] <=> D-Serine [cytosol] + H+ [cytosol]. D-serine transport via proton symport (EC 2.A.3.1.-), encoded by SHO50794.1.
- Spermidine [extracellular space] + H2O [cytosol] + ATP [cytosol] => ADP [cytosol] + Phosphate [cytosol] + H+ [cytosol] + Spermidine [cytosol]. spermidine transport via ABC system (EC 3.6.3.31), encoded by SHO51215.1 or SHO51210.1 or SHO51217.1 or SHO51213.1.
- L-Serine [extracellular space] + H+ [extracellular space] <=> L-Serine [cytosol] + H+ [cytosol]. SERt2 (EC 2.A.42.-.-), encoded by SHO50794.1.
- Ferrichrome [extracellular space] + H2O [cytosol] + ATP [cytosol] => Ferrichrome [cytosol] + ADP [cytosol] + Phosphate [cytosol] + H+ [cytosol]. ferrichrome transport via ABC system, encoded by SHO48634.1.
- D-Methionine [extracellular space] + H2O [cytosol] + ATP [cytosol] => D-Methionine [cytosol] + ADP [cytosol] + Phosphate [cytosol] + H+ [cytosol]. D-methionine transport via ABC system (EC 7.4.2.j), encoded by SHO51139.1 and SHO51136.1.
- L-Alanine [extracellular space] + H+ [extracellular space] <=> L-Alanine [cytosol] + H+ [cytosol]. L-alanine transport in via proton symport, encoded by SHO54103.1.
- Na+ [extracellular space] + L-Alanine [extracellular space] <=> Na+ [cytosol] + L-Alanine [cytosol]. Alanine-Sodium symporter, encoded by SHO54103.1.
- Gly-Cys [extracellular space] + H2O [cytosol] + ATP [cytosol] => ADP [cytosol] + Phosphate [cytosol] + H+ [cytosol] + Gly-Cys [cytosol]. Gly-Cys ABC transporters (EC 3.A.1.5.-), encoded by SHO44571.1 or SHO52643.1 or SHO52636.1 or SHO44570.1 or SHO52905.1 or SHO43873.1 or SHO52906.1 or SHO43875.1 or SHO52634.1.
- Putrescine [extracellular space] + H2O [cytosol] + ATP [cytosol] => ADP [cytosol] + Phosphate [cytosol] + H+ [cytosol] + Putrescine [cytosol]. putrescine transport via ABC system (EC 3.6.3.31), encoded by SHO51215.1 or SHO51210.1 or SHO51217.1 or SHO51213.1.
- Gly-Gln [extracellular space] + H2O [cytosol] + ATP [cytosol] => ADP [cytosol] + Phosphate [cytosol] + H+ [cytosol] + Gly-Gln [cytosol]. oligopeptide-transporting ATPase (EC 3.6.3.23, 3.A.1.5.-), encoded by SHO44571.1 or SHO52643.1.
- Riboflavin [extracellular space] + H+ [extracellular space] <=> H+ [cytosol] + Riboflavin [cytosol]. riboflavin transport in via proton symport, encoded by SHO49591.1.
- Amylotriose [extracellular space] + H2O [cytosol] + ATP [cytosol] => Amylotriose [cytosol] + ADP [cytosol] + Phosphate [cytosol] + H+ [cytosol]. ATP phosphohydrolase (disaccharide-importing) (EC 3.6.3.18), encoded by SHO43370.1 and SHO43367.1.
- D-Alanine [extracellular space] + H+ [extracellular space] <=> H+ [cytosol] + D-Alanine [cytosol]. D-alanine transport via proton symport (EC 2.A.3.1.-), encoded by SHO54103.1 or SHO50794.1 or SHO50794.1.
- H2O [cytosol] + ATP [cytosol] + K+ [extracellular space] => ADP [cytosol] + Phosphate [cytosol] + H+ [cytosol] + K+ [cytosol]. K(+)-importing ATPase (EC 3.6.3.10, 3.6.3.12, 7.2.2.d), encoded by SHO51496.1 or SHO51494.1 or SHO51495.1.
- Fe2+ [cytosol] <=> Fe2+ [extracellular space]. iron (II) transport via diffusion (extracellular to periplasm), encoded by SHO44986.1 or SHO44829.1 or SHO49159.1.
- H2O [cytosol] + ATP [cytosol] + Maltose [extracellular space] => ADP [cytosol] + Phosphate [cytosol] + H+ [cytosol] + Maltose [cytosol]. Maltose-ABC transport (EC 3.6.3.18, 3.6.3.19, 3.A.1.1.-), encoded by (SHO43370.1 and SHO43367.1) or SHO53874.1 or SHO54118.1 or SHO53877.1 or SHO54120.1 or SHO43365.1 or SHO53876.1 or SHO47368.1 or SHO53241.1 or SHO47233.1 or SHO43046.1 or SHO45364.1 or SHO44446.1 or SHO48307.1 or SHO51305.1 or SHO51782.1 or SHO48907.1 or SHO47100.1 or SHO53201.1 or SHO48393.1 or SHO49144.1 or SHO44312.1 or SHO52921.1 or SHO52071.1 or SHO43978.1 or SHO50799.1 or SHO48652.1 or SHO47507.1 or SHO51770.1 or SHO49318.1 or SHO47568.1 or SHO49328.1 or SHO52678.1 or SHO49232.1 or SHO52015.1 or SHO53890.1 or SHO50678.1 or SHO46010.1 or SHO48894.1 or SHO47231.1 or SHO49321.1 or SHO51259.1 or SHO53204.1 or SHO53243.1 or SHO52677.1 or SHO53888.1 or SHO47099.1 or SHO52014.1 or SHO48910.1 or SHO48654.1 or SHO44313.1 or SHO49146.1 or SHO43910.1 or SHO43980.1 or SHO47364.1 or SHO52918.1 or SHO48895.1 or SHO49233.1 or SHO43047.1 or SHO52069.1 or SHO47565.1 or SHO51781.1 or SHO54234.1 or SHO45367.1 or SHO48309.1 or SHO44447.1 or SHO49330.1.
- Isethionate [extracellular space] + H2O [cytosol] + ATP [cytosol] => Isethionate [cytosol] + ADP [cytosol] + Phosphate [cytosol] + H+ [cytosol]. Isethionate transport via ABC system, encoded by (SHO43303.1 and (SHO45973.1 or SHO47727.1)) or SHO43302.1.
- butanesulfonate [extracellular space] + H2O [cytosol] + ATP [cytosol] => butanesulfonate [cytosol] + ADP [cytosol] + Phosphate [cytosol] + H+ [cytosol]. butanesulfonate transport via ABC system, encoded by (SHO43303.1 and (SHO45973.1 or SHO47727.1)) or SHO43302.1.
- Phosphate [cytosol] + H+ [cytosol] => Phosphate [extracellular space] + H+ [extracellular space]. Inorganic phosphate transporter (EC 2.A.20.-.-), encoded by SHO54199.1.
- Formate [extracellular space] + H+ [extracellular space] <=> Formate [cytosol] + H+ [cytosol]. formate transport in via proton symport, encoded by SHO49514.1.
- Gly-Tyr [extracellular space] + H2O [cytosol] + ATP [cytosol] => ADP [cytosol] + Phosphate [cytosol] + H+ [cytosol] + Gly-Tyr [cytosol]. Gly-Try ABC transporters (EC 3.A.1.5.-), encoded by SHO44571.1 or SHO52643.1.
- Sulfate [extracellular space] + H2O [cytosol] + ATP [cytosol] => ADP [cytosol] + Phosphate [cytosol] + Sulfate [cytosol] + H+ [cytosol]. sulfate-transporting ATPase (EC 3.6.3.25), encoded by SHO53965.1 and SHO53964.1 and (SHO47729.1 or SHO53963.1) and SHO53966.1.
- Sulfate [extracellular space] + H+ [extracellular space] <=> Sulfate [cytosol] + H+ [cytosol]. sulfate transport in via proton symport (EC 2.A.53.-.-), encoded by SHO45835.1.
- H+ [cytosol] + Na+ [extracellular space] <=> H+ [extracellular space] + Na+ [cytosol]. Proton sodium antiport, encoded by SHO42889.1 or SHO44358.1 or SHO42889.1 or SHO44358.1.
- Mn2+ [extracellular space] + H+ [extracellular space] => Mn2+ [cytosol] + H+ [cytosol]. manganese transport in via proton symport (EC 2.A.55.-.-), encoded by SHO44360.1.
- L-Methionine S-oxide [extracellular space] + H2O [cytosol] + ATP [cytosol] => ADP [cytosol] + Phosphate [cytosol] + H+ [cytosol] + L-Methionine S-oxide [cytosol]. L-methionine S-oxide transport via ABC system, encoded by SHO51139.1 and SHO51136.1.
- Hg2+ [cytosol] + H2O [cytosol] + ATP [cytosol] => Hg2+ [extracellular space] + ADP [cytosol] + Phosphate [cytosol] + H+ [cytosol]. Mercury (Hg+2) ABC transporter (periplasm), encoded by SHO44436.1 or SHO51251.1 or SHO51373.1.
- Ala-Leu [extracellular space] + H2O [cytosol] + ATP [cytosol] => ADP [cytosol] + Phosphate [cytosol] + H+ [cytosol] + Ala-Leu [cytosol]. oligopeptide-transporting ATPase (EC 3.6.3.23, 3.A.1.5.-), encoded by SHO44571.1 or SHO52643.1.
- Nitrate [extracellular space] + H2O [cytosol] + ATP [cytosol] => Nitrate [cytosol] + ADP [cytosol] + Phosphate [cytosol] + H+ [cytosol]. nitrate-transporting ATPase (EC 3.6.3.26, 7.3.2.e), encoded by SHO43301.1.
- H+ [extracellular space] + Nitrate [cytosol] + Ubiquinol-8 [cytosol] => H2O [cytosol] + Nitrite [cytosol] + Ubiquinone-8 [cytosol]. Nitrate reductase (Ubiquinol-8) (EC 1.7.99.4), no gene assigned.
- L-Cysteate [extracellular space] + H2O [cytosol] + ATP [cytosol] => L-Cysteate [cytosol] + ADP [cytosol] + Phosphate [cytosol] + H+ [cytosol]. cysteate transport via ABC system, encoded by SHO43303.1 and (SHO45973.1 or SHO47727.1).
- gly-asp-L [extracellular space] + H2O [cytosol] + ATP [cytosol] => ADP [cytosol] + Phosphate [cytosol] + H+ [cytosol] + gly-asp-L [cytosol]. oligopeptide-transporting ATPase (EC 3.6.3.23), encoded by SHO44571.1 or SHO52643.1.
- Phosphate [extracellular space] + 3 Na+ [extracellular space] <=> Phosphate [cytosol] + 3 Na+ [cytosol]. phosphate transport in/out via three Na+ symporter (EC 2.A.58.-.-), encoded by SHO43440.1.
- MOPS [extracellular space] + H2O [cytosol] + ATP [cytosol] => MOPS [cytosol] + ADP [cytosol] + Phosphate [cytosol] + H+ [cytosol]. MOPS transport via ABC system, encoded by SHO43303.1 and (SHO45973.1 or SHO47727.1).
- D-Ribose [extracellular space] + H2O [cytosol] + ATP [cytosol] => ADP [cytosol] + Phosphate [cytosol] + H+ [cytosol] + D-Ribose [cytosol]. monosaccharide-transporting ATPase (EC 3.6.3.17), encoded by SHO45166.1.
- Sulfoacetate [extracellular space] + H2O [cytosol] + ATP [cytosol] => Sulfoacetate [cytosol] + ADP [cytosol] + Phosphate [cytosol] + H+ [cytosol]. sulfoacetate transport via ABC system, encoded by (SHO43303.1 and (SHO45973.1 or SHO47727.1)) or SHO43302.1.
- gly-pro-L [extracellular space] + H2O [cytosol] + ATP [cytosol] => ADP [cytosol] + Phosphate [cytosol] + H+ [cytosol] + gly-pro-L [cytosol]. Dipeptide transport via ABC system (gly-pro-L) (EC 3.A.1.5.-), encoded by SHO44571.1 or SHO52643.1.
- H2S2O3 [extracellular space] + H2O [cytosol] + ATP [cytosol] => ADP [cytosol] + Phosphate [cytosol] + H+ [cytosol] + H2S2O3 [cytosol]. thiosulfate transport via ABC system (EC 3.6.3.25, 7.3.2.d), encoded by SHO47729.1 or SHO53963.1 or SHO53966.1.
- Maltohexaose [extracellular space] + H2O [cytosol] + ATP [cytosol] => ADP [cytosol] + Phosphate [cytosol] + H+ [cytosol] + Maltohexaose [cytosol]. maltohexaose transport via ABC system (periplasm), encoded by SHO43370.1 or SHO43367.1.
- Gly-Leu [extracellular space] + H2O [cytosol] + ATP [cytosol] => ADP [cytosol] + Phosphate [cytosol] + H+ [cytosol] + Gly-Leu [cytosol]. Gly-Leu ABC transporters (EC 3.A.1.5.-), encoded by SHO44571.1 or SHO52643.1.
- L-Isoleucine [extracellular space] + H2O [cytosol] + ATP [cytosol] => ADP [cytosol] + Phosphate [cytosol] + H+ [cytosol] + L-Isoleucine [cytosol]. nonpolar-amino-acid-transporting ATPase (EC 3.6.3.22), encoded by SHO52141.1 or SHO52143.1 or SHO52138.1 or SHO52140.1 or SHO52139.1.
- BIOT [extracellular space] + H2O [cytosol] + ATP [cytosol] => ADP [cytosol] + Phosphate [cytosol] + H+ [cytosol] + BIOT [cytosol]. Biotin ABC transporter, encoded by SHO51205.1.
- H+ [extracellular space] + K+ [cytosol] <=> H+ [cytosol] + K+ [extracellular space]. potassium transport out via proton antiport (EC 2.A.37.-.-), encoded by SHO44560.1.
- H2O [cytosol] + ATP [cytosol] + Mn2+ [extracellular space] => ADP [cytosol] + Phosphate [cytosol] + Mn2+ [cytosol] + H+ [cytosol]. ABC-type manganese permease complex (EC 3.6.3.35, 3.A.1.15.-, 7.2.2.c), encoded by SHO42885.1 and SHO42878.1 and SHO42887.1 and SHO42881.1.
- gly-glu-L [extracellular space] + H2O [cytosol] + ATP [cytosol] => ADP [cytosol] + Phosphate [cytosol] + H+ [cytosol] + gly-glu-L [cytosol]. Dipeptide transport via ABC system (gly-glu), encoded by SHO44571.1 or SHO52643.1.
- methanesulfonate [extracellular space] + H2O [cytosol] + ATP [cytosol] => methanesulfonate [cytosol] + ADP [cytosol] + Phosphate [cytosol] + H+ [cytosol]. methanesulfonate transport via ABC system, encoded by (SHO43303.1 and (SHO45973.1 or SHO47727.1)) or SHO43302.1.
- Ala-Gln [extracellular space] + H2O [cytosol] + ATP [cytosol] => ADP [cytosol] + Phosphate [cytosol] + H+ [cytosol] + Ala-Gln [cytosol]. oligopeptide-transporting ATPase (EC 3.6.3.23, 3.A.1.5.-), encoded by SHO44571.1 or SHO52643.1.
- Uracil [extracellular space] + H+ [extracellular space] <=> H+ [cytosol] + Uracil [cytosol]. Uracil permease (EC 2.A.40.-.-), encoded by SHO43224.1 or SHO43224.1.
- met-L-ala-L [extracellular space] + H2O [cytosol] + ATP [cytosol] => ADP [cytosol] + Phosphate [cytosol] + H+ [cytosol] + met-L-ala-L [cytosol]. Dipeptide transport via ABC system (met-ala) (EC 3.A.1.5.-), encoded by SHO44571.1 or SHO52643.1.
- L-Valine [extracellular space] + H2O [cytosol] + ATP [cytosol] => ADP [cytosol] + Phosphate [cytosol] + H+ [cytosol] + L-Valine [cytosol]. nonpolar-amino-acid-transporting ATPase (EC 3.6.3.22), encoded by SHO52141.1 or SHO52143.1 or SHO52138.1 or SHO52140.1 or SHO52139.1.
- gly-asn-L [extracellular space] + H2O [cytosol] + ATP [cytosol] => gly-asn-L [cytosol] + ADP [cytosol] + Phosphate [cytosol] + H+ [cytosol]. Dipeptide transport via ABC system (gly-asn) (EC 3.A.1.5.-), encoded by SHO44571.1 or SHO52643.1.
- Ala-His [extracellular space] + H2O [cytosol] + ATP [cytosol] => ADP [cytosol] + Phosphate [cytosol] + H+ [cytosol] + Ala-His [cytosol]. oligopeptide-transporting ATPase (EC 3.6.3.23, 3.A.1.5.-), encoded by SHO44571.1 or SHO52643.1.
- Thiamin [extracellular space] + H2O [cytosol] + ATP [cytosol] => ADP [cytosol] + Phosphate [cytosol] + H+ [cytosol] + Thiamin [cytosol]. thiamine transport via ABC system (EC 7.6.2.p), encoded by SHO50509.1 or SHO50513.1 or SHO50511.1.
- H2O [cytosol] + ATP [cytosol] + Sucrose [extracellular space] => ADP [cytosol] + Phosphate [cytosol] + H+ [cytosol] + Sucrose [cytosol]. ATP phosphohydrolase (disaccharide-importing) (EC 3.6.3.18), encoded by SHO43797.1 or SHO43799.1.
- Ala-Ala [extracellular space] + H2O [cytosol] + ATP [cytosol] => ADP [cytosol] + Phosphate [cytosol] + H+ [cytosol] + Ala-Ala [cytosol]. D-alanyl-D-alanine (DalaDala) transport via ABC system (periplasm) (EC 3.6.3.23), encoded by SHO50832.1 or SHO50824.1 or SHO50830.1.
- psicoselysine [extracellular space] + H+ [extracellular space] <=> psicoselysine [cytosol] + H+ [cytosol]. psicoselysine transport via proton symport (periplasm), encoded by SHO44244.1.
- fructoselysine [extracellular space] + H+ [extracellular space] <=> H+ [cytosol] + fructoselysine [cytosol]. Fructoselysine transport via proton symport (periplasm), encoded by SHO44244.1.
- H2O [cytosol] => H2O [extracellular space]. H2Ot5, no gene assigned.
- fe3 [extracellular space] + H2O [cytosol] + ATP [cytosol] => fe3 [cytosol] + ADP [cytosol] + Phosphate [cytosol] + H+ [cytosol]. ATP phosphohydrolase (ferric-ion-transporting) (EC 3.6.3.30, 7.2.2.e), no gene assigned.
- O2 [extracellular space] <=> O2 [cytosol]. O2 transport via diffusion, no gene assigned.
- CO2 [extracellular space] <=> CO2 [cytosol]. CO2 transporter via diffusion, no gene assigned.
- H+ [extracellular space] + Adenosine [extracellular space] => H+ [cytosol] + Adenosine [cytosol]. ADNt2r, no gene assigned.
- 7-8-Diaminononanoate [cytosol] + H+ [cytosol] => H+ [extracellular space] + 7-8-Diaminononanoate [extracellular space]. Transport of 7,8-diaminononanoate, extracellular, no gene assigned.
- H+ [extracellular space] + Deoxyadenosine [extracellular space] => H+ [cytosol] + Deoxyadenosine [cytosol]. Transport of deoxyadenosine, extracellular, no gene assigned.
- NAD [cytosol] + 2.8 H+ [extracellular space] + 2-Demethylmenaquinol 8 [cytosol] => NADH [cytosol] + 3.8 H+ [cytosol] + 2-Demethylmenaquinone 8 [cytosol]. NADH dehydrogenase (demethylmenaquinone-8 & 2.8 protons) (EC 1.6.5.3), no gene assigned.
- H2O [cytosol] + ATP [cytosol] + Heme [extracellular space] => ADP [cytosol] + Phosphate [cytosol] + Heme [cytosol] + H+ [cytosol]. Heme transport via ABC system, no gene assigned.
- H+ [extracellular space] + Folate [extracellular space] => H+ [cytosol] + Folate [cytosol]. folate transport via proton simport, no gene assigned.
- 1,2-Diacyl-sn-glycerol dioctadecanoyl [extracellular space] => 1,2-Diacyl-sn-glycerol dioctadecanoyl [cytosol]. 1,2 diacylglycerol transport via flipping (periplasm to cytoplasm, n-C18:0), no gene assigned.
- H2O [cytosol] + ATP [cytosol] + GSH [extracellular space] => ADP [cytosol] + Phosphate [cytosol] + GSH [cytosol] + H+ [cytosol]. Reduced glutathione via ABC system (periplasm) (EC 7.4.2.i), no gene assigned.
- H+ [cytosol] + 2 Cl- [extracellular space] => H+ [extracellular space] + 2 Cl- [cytosol]. Chloride/proton antiport, no gene assigned.
- H+ [cytosol] + fe3 [extracellular space] => H+ [extracellular space] + fe3 [cytosol]. TRANS-RXNBWI-115525, no gene assigned.
- Cu2+ [extracellular space] + H2O [cytosol] + ATP [cytosol] => Cu2+ [cytosol] + ADP [cytosol] + Phosphate [cytosol] + H+ [cytosol]. Copper transport via ABC system, encoded by SHO44436.1 or SHO51251.1 or SHO51373.1.
- H2O [cytosol] + ATP [cytosol] + Cu2+ [cytosol] => ADP [cytosol] + Phosphate [cytosol] + Cu2+ [extracellular space] + H+ [cytosol]. Copper-transporting ATPase (EC 3.6.3.-, 3.6.3.4, 3.A.3.-.-), encoded by SHO44436.1 or SHO51251.1 or SHO51373.1.
- Co2+ [extracellular space] + H2O [cytosol] + ATP [cytosol] => ADP [cytosol] + Phosphate [cytosol] + H+ [cytosol] + Co2+ [cytosol]. Cobalt-ABC transport, encoded by SHO44229.1 or SHO44231.1 or SHO44228.1.
- Co2+ [cytosol] <=> Co2+ [extracellular space]. cobalt (Co+2) transport via diffusion (extracellular to periplasm), encoded by SHO50352.1.
- Mg [cytosol] <=> Mg [extracellular space]. magnesium transport in/out via permease (no H+) (EC 1.A.35.-.-), encoded by SHO50352.1.
- H2O [cytosol] + ATP [cytosol] + Mg [extracellular space] => ADP [cytosol] + Phosphate [cytosol] + H+ [cytosol] + Mg [cytosol]. Mg2+-importing ATPase (EC 3.6.3.2, 7.2.2.m), no gene assigned.
- 2 H+ [cytosol] + Mg [extracellular space] => 2 H+ [extracellular space] + Mg [cytosol]. magnesium (Mg+2) transport in/out via proton antiport (periplasm), no gene assigned.
- cytochrome-aa-red [cytosol] + 0.5 O2 [cytosol] + 4 H+ [cytosol] => cytochrome-aa-ox [cytosol] + H2O [cytosol] + 2 H+ [extracellular space]. cytochrome-aa oxidase (2 protons translocated), no gene assigned.
- Menaquinol 8 [cytosol] + cytochrome-aa-ox [cytosol] => 2 H+ [extracellular space] + Menaquinone 8 [cytosol] + cytochrome-aa-red [cytosol]. cytochrome-aa reductase (menaquinol: 2 protons), no gene assigned.

Subsystem: Transport